One subsystem of filtered-Reactions.tbl (DriesClose/Validation-PaRMMoSaHN), a genome-scale metabolic model of an organism or community that the file does not name: 18 reactions and 20 genes.

1. L-Tyrosine:tRNA(Tyr) ligase (AMP-forming), EC 6.1.1.1
   ATP + L-Tyrosine + tRNA(Tyr) <=> H+ + AMP + PPi + L-Tyrosyl-tRNA(Tyr)  (cytosol)
   Genes: BPNJPA_03050

2. L-Alanine:tRNA(Ala) ligase (AMP-forming), EC 6.1.1.7
   ATP + L-Alanine + tRNA(Ala) <=> H+ + AMP + PPi + L-Alanyl-tRNA  (cytosol)
   Genes: BPNJPA_06775

3. L-Arginine:tRNA(Arg) ligase (AMP-forming), EC 6.1.1.19
   ATP + L-Arginine + tRNA(Arg) <=> H+ + AMP + PPi + L-Arginyl-tRNA  (cytosol)
   Genes: BPNJPA_11705

4. L-Cysteine:tRNA(Cys) ligase (AMP-forming), EC 6.1.1.16
   ATP + L-Cysteine + tRNA(Cys) <=> H+ + AMP + PPi + L-Cysteinyl-tRNA(Cys)  (cytosol)
   Genes: BPNJPA_09440

5. L-Glutamine:tRNA(Gln) ligase (AMP-forming), EC 6.1.1.18
   ATP + L-Glutamine + tRNA(Gln) <=> H+ + AMP + PPi + Gln-tRNA(Gln)  (cytosol)
   Genes: BPNJPA_09365

6. Glycine:tRNA(Gly) ligase (AMP-forming), EC 6.1.1.14
   ATP + Glycine + tRNA(Gly) => H+ + AMP + PPi + Glycyl-tRNA(Gly)  (cytosol)
   Genes: BPNJPA_04550

7. L-Isoleucine:tRNA(Ile) ligase (AMP-forming), EC 6.1.1.5
   ATP + L-Isoleucine + tRNA(Ile) => H+ + AMP + PPi + L-Isoleucyl-tRNA(Ile)  (cytosol)
   Genes: BPNJPA_03645 or BPNJPA_12215

8. L-Leucine:tRNA(Leu) ligase (AMP-forming), EC 6.1.1.4
   ATP + L-Leucine + tRNA(Leu) <=> H+ + AMP + PPi + L-Leucyl-tRNA  (cytosol)
   Genes: BPNJPA_05375

9. L-Methionine:tRNAMet ligase (AMP-forming), EC 6.1.1.10
   ATP + L-Methionine + tRNA(Met) <=> H+ + AMP + PPi + L-Methionyl-tRNA  (cytosol)
   Genes: BPNJPA_15095

10. L-Phenylalanine:tRNA(Ala) ligase (AMP-forming), EC 6.1.1.20
   ATP + L-Phenylalanine + tRNA(Phe) <=> H+ + AMP + PPi + L-Phenylalanyl-tRNA(Phe)  (cytosol)
   Genes: BPNJPA_05080 and BPNJPA_05085

11. L-Proline:tRNA(Pro) ligase (AMP-forming), EC 6.1.1.15
   ATP + L-Proline + tRNA(Pro) <=> 2 H+ + AMP + PPi + L-Prolyl-tRNA(Pro)  (cytosol)
   Genes: BPNJPA_01390

12. L-Serine:tRNA(Ser) ligase (AMP-forming), EC 6.1.1.11
   ATP + L-Serine + tRNA(Ser) <=> 2 H+ + AMP + PPi + L-Seryl-tRNA(Ser)  (cytosol)
   Genes: BPNJPA_15485

13. L-Threonine:tRNA(Thr) ligase (AMP-forming), EC 6.1.1.3
   ATP + L-Threonine + tRNA(Thr) <=> 2 H+ + AMP + PPi + L-Threonyl-tRNA(Thr)  (cytosol)
   Genes: BPNJPA_09315

14. L-Tryptophan -tRNA(Trp) ligase (AMP-forming), EC 6.1.1.2
   ATP + L-Tryptophan + tRNA(Trp) => H+ + AMP + PPi + L-Tryptophanyl-tRNA(Trp)  (cytosol)
   Genes: BPNJPA_00680

15. L-Valine:tRNAVal ligase (AMP-forming), EC 6.1.1.9
   ATP + L-Valine + tRNA(Val) <=> H+ + AMP + PPi + L-Valyl-tRNA(Val)  (cytosol)
   Genes: BPNJPA_03645 or BPNJPA_12215

16. L-Aspartate:tRNA(Asp) ligase (AMP-forming), EC 6.1.1.23
   ATP + L-Aspartate + tRNA(Asp) <=> H+ + AMP + PPi + L-Aspartyl-tRNA(Asp)  (cytosol)
   Genes: BPNJPA_04710

17. L-Glutamate:tRNA(Glu) ligase (AMP-forming), EC 6.1.1.17
   ATP + L-Glutamate + tRNA-Glu => H+ + AMP + PPi + L-Glutamyl-tRNA-Glu  (cytosol)
   Genes: BPNJPA_05945

18. Lysyl-tRNA synthetase, EC 6.1.1.6
   ATP + L-Lysine + tRNA(Lys) <=> H+ + AMP + PPi + L-Lysine-tRNA (Lys)  (cytosol)
   Genes: BPNJPA_10495 or BPNJPA_14155

Subsystem: tRNA charging